One subsystem of 1673717.0 (lanl/friendlyNets), a genome-scale metabolic model of Anaeromassilibacillus senegalensis: 77 reactions and 67 genes.
The model file names no subsystems; reactions are grouped by the subsystem or pathway that their identifiers have in BiGG, VMH, KEGG or MetaCyc, so a group may be only a fragment of its pathway.

1. D-galactose transport via ABC system
   Galactose [extracellular space] + H2O [cytosol] + ATP [cytosol] -> Galactose [cytosol] + ADP [cytosol] + Phosphate [cytosol] + H+ [cytosol]
   Genes: WP_050699252.1 or WP_050696756.1 or WP_050699253.1 or WP_050696997.1 or WP_050696757.1 or WP_050696752.1

2. L-methionine R-oxide transport via ABC system
   L-methionine R-oxide [extracellular space] + H2O [cytosol] + ATP [cytosol] -> L-methionine R-oxide [cytosol] + ADP [cytosol] + Phosphate [cytosol] + H+ [cytosol]
   Genes: WP_050697466.1 and WP_050697465.1

3. Lead (Pb+2) ABC transporter
   Pb [cytosol] + H2O [cytosol] + ATP [cytosol] -> Pb [extracellular space] + ADP [cytosol] + Phosphate [cytosol] + H+ [cytosol]
   Genes: WP_050697514.1 or WP_154666417.1

4. D-xylose transport via ABC system
   Xylose [extracellular space] + H2O [cytosol] + ATP [cytosol] -> Xylose [cytosol] + ADP [cytosol] + Phosphate [cytosol] + H+ [cytosol]
   Genes: WP_050698869.1

5. salicin transport via PEP:Pyr PTS
   Phosphoenolpyruvate [cytosol] + Salicin [extracellular space] <-> Salicin-6P [cytosol] + Pyruvate [cytosol]
   Genes: WP_050698541.1 or WP_050697577.1

6. D-glucosamine transport via PEP:Pyr PTS
   GLUM [extracellular space] + Phosphoenolpyruvate [cytosol] <-> D-Glucosamine phosphate [cytosol] + Pyruvate [cytosol]
   Genes: WP_050698541.1 or WP_050697577.1

7. D-fructose transport via PEP:Pyr PTS
   D-Fructose [extracellular space] + Phosphoenolpyruvate [cytosol] <-> D-fructose-1-phosphate [cytosol] + Pyruvate [cytosol]
   Genes: WP_050697528.1 or WP_050697528.1 or WP_050698541.1 or WP_050697577.1 or WP_050697528.1

8. mannitol transport via PEP:Pyr PTS
   D-Mannitol [extracellular space] + Phosphoenolpyruvate [cytosol] <-> D-mannitol-1-phosphate [cytosol] + Pyruvate [cytosol]
   Genes: WP_050698541.1 or WP_050697577.1

9. maltose transport via PEP:Pyr PTS
   Maltose [extracellular space] + Phosphoenolpyruvate [cytosol] <-> maltose-6-phosphate [cytosol] + Pyruvate [cytosol]
   Genes: WP_050698541.1 or WP_050697577.1

10. sucrose transport via PEP:Pyr PTS
   Sucrose [extracellular space] + Phosphoenolpyruvate [cytosol] <-> 6-Phosphosucrose [cytosol] + Pyruvate [cytosol]
   Genes: WP_050698541.1 or WP_050697577.1

11. Galactitol transport via PEP:Pyr PTS
   Dulcose [extracellular space] + Phosphoenolpyruvate [cytosol] <-> Galactitol 1-phosphate [cytosol] + Pyruvate [cytosol]
   Genes: WP_050698541.1 or WP_050697577.1

12. N-Acetyl-D-glucosamine transport via PEP:Pyr PTS
   N-Acetyl-D-glucosamine [extracellular space] + Phosphoenolpyruvate [cytosol] <-> Pyruvate [cytosol] + N-Acetyl-D-glucosamine 6-phosphate [cytosol]
   Genes: WP_050698541.1 or WP_050697577.1

13. arbutin transport via PEP:Pyr PTS
   Ursin [extracellular space] + Phosphoenolpyruvate [cytosol] <-> Arbutin-6P [cytosol] + Pyruvate [cytosol]
   Genes: WP_050698541.1 or WP_050697577.1

14. D-sorbitol transport via PEP:Pyr PTS (periplasm)
   Sorbitol [extracellular space] + Phosphoenolpyruvate [cytosol] <-> Sorbitol 6-phosphate [cytosol] + Pyruvate [cytosol]
   Genes: WP_050698541.1 or WP_050697577.1

15. D-mannose transport via PEP:Pyr PTS
   D-Mannose [extracellular space] + Phosphoenolpyruvate [cytosol] <-> D-mannose-6-phosphate [cytosol] + Pyruvate [cytosol]
   Genes: WP_050698541.1 or WP_050697577.1

16. D-glucose transport via PEP:Pyr PTS
   D-Glucose [extracellular space] + Phosphoenolpyruvate [cytosol] <-> D-glucose-6-phosphate [cytosol] + Pyruvate [cytosol]
   Genes: WP_050698541.1 or WP_050697577.1 or WP_050697527.1

17. trehalose transport via PEP:Pyr PTS
   TRHL [extracellular space] + Phosphoenolpyruvate [cytosol] <-> Trehalose 6-phosphate [cytosol] + Pyruvate [cytosol]
   Genes: WP_050698541.1 or WP_050697577.1

18. cellobiose transport via PEP:Pyr PTS
   CELB [extracellular space] + Phosphoenolpyruvate [cytosol] <-> cellobiose 6-phoshate [cytosol] + Pyruvate [cytosol]
   Genes: WP_050699090.1

19. Na+/Proline-L symporter
   L-Proline [extracellular space] + Na+ [extracellular space] <-> L-Proline [cytosol] + Na+ [cytosol]
   Genes: WP_050696813.1 or WP_050698853.1

20. Cadmium-translocating P-type ATPase, EC 3.6.3.3, 3.6.3.46, 3.A.3.-.-
   Cd2+ [cytosol] + H2O [cytosol] + ATP [cytosol] -> Cd2+ [extracellular space] + ADP [cytosol] + Phosphate [cytosol] + H+ [cytosol]
   Genes: WP_050697514.1 or WP_154666417.1

21. nonpolar-amino-acid-transporting ATPase, EC 3.6.3.22
   L-Leucine [extracellular space] + H2O [cytosol] + ATP [cytosol] -> L-Leucine [cytosol] + ADP [cytosol] + Phosphate [cytosol] + H+ [cytosol]
   Genes: WP_050697287.1 or WP_050697286.1 or WP_050697290.1 or WP_050697288.1 or WP_050697289.1

22. Ammonia transport via diffusion
   NH3 [extracellular space] <-> NH3 [cytosol]
   Genes: WP_050696602.1

23. phosphate-transporting ATPase, EC 3.6.3.27, 3.A.1.7.-, 7.3.2.1
   Phosphate [extracellular space] + H2O [cytosol] + ATP [cytosol] -> ADP [cytosol] + 2 Phosphate [cytosol] + H+ [cytosol]
   Genes: WP_050697825.1 or WP_050699426.1 or WP_050697259.1 or WP_242846255.1 or WP_050697258.1 or WP_050697260.1

24. nonpolar-amino-acid-transporting ATPase, EC 3.6.3.22
   L-Methionine [extracellular space] + H2O [cytosol] + ATP [cytosol] -> L-Methionine [cytosol] + ADP [cytosol] + Phosphate [cytosol] + H+ [cytosol]
   Genes: WP_207641696.1 or (WP_050697466.1 and WP_050697465.1)

25. zinc transport via ABC system, EC 3.A.1.15.-, 7.2.2.s
   Zn2+ [extracellular space] + H2O [cytosol] + ATP [cytosol] -> Zn2+ [cytosol] + ADP [cytosol] + Phosphate [cytosol] + H+ [cytosol]
   Genes: WP_242846327.1 or WP_050698956.1

26. spermidine transport via ABC system, EC 3.6.3.31
   Spermidine [extracellular space] + H2O [cytosol] + ATP [cytosol] -> Spermidine [cytosol] + ADP [cytosol] + Phosphate [cytosol] + H+ [cytosol]
   Genes: WP_050698438.1 or WP_050698540.1 or WP_242846262.1 or WP_050698538.1 or WP_050699440.1 or WP_050697746.1 or WP_050698539.1 or WP_050697747.1

27. D-methionine transport via ABC system, EC 7.4.2.j
   D-Methionine [extracellular space] + H2O [cytosol] + ATP [cytosol] -> D-Methionine [cytosol] + ADP [cytosol] + Phosphate [cytosol] + H+ [cytosol]
   Genes: WP_050697466.1 and WP_050697465.1

28. Gly-Cys ABC transporters, EC 3.A.1.5.-
   Gly-Cys [extracellular space] + H2O [cytosol] + ATP [cytosol] -> ADP [cytosol] + Phosphate [cytosol] + H+ [cytosol] + Gly-Cys [cytosol]
   Genes: WP_050697283.1 or WP_050697284.1

29. putrescine transport via ABC system, EC 3.6.3.31
   Putrescine [extracellular space] + H2O [cytosol] + ATP [cytosol] -> Putrescine [cytosol] + ADP [cytosol] + Phosphate [cytosol] + H+ [cytosol]
   Genes: WP_050698438.1 or WP_050698540.1 or WP_242846262.1 or WP_050698538.1 or WP_050699440.1 or WP_050697746.1 or WP_050698539.1 or WP_050697747.1

30. riboflavin transport in via proton symport
   H+ [extracellular space] + Riboflavin [extracellular space] <-> H+ [cytosol] + Riboflavin [cytosol]
   Genes: WP_050699104.1 or WP_050698098.1

31. K(+)-importing ATPase, EC 3.6.3.10, 3.6.3.12, 7.2.2.d
   K+ [extracellular space] + H2O [cytosol] + ATP [cytosol] -> K+ [cytosol] + ADP [cytosol] + Phosphate [cytosol] + H+ [cytosol]
   Genes: WP_050698272.1 or WP_050698273.1 or WP_050698271.1

32. iron (II) transport via diffusion (extracellular to periplasm)
   Fe2+ [cytosol] <-> Fe2+ [extracellular space]
   Genes: WP_050699319.1 or WP_050697512.1 or WP_050697533.1 or WP_050697803.1

33. Maltose-ABC transport, EC 3.6.3.18, 3.6.3.19, 3.A.1.1.-
   H2O [cytosol] + ATP [cytosol] + Maltose [extracellular space] -> ADP [cytosol] + Phosphate [cytosol] + H+ [cytosol] + Maltose [cytosol]
   Genes: WP_050697201.1

34. Proton sodium antiport
   H+ [cytosol] + Na+ [extracellular space] <-> H+ [extracellular space] + Na+ [cytosol]
   Genes: WP_082236542.1 or WP_050696924.1 or WP_050698939.1 or WP_050696924.1 or WP_050698939.1

35. L-methionine S-oxide transport via ABC system
   L-Methionine S-oxide [extracellular space] + H2O [cytosol] + ATP [cytosol] -> L-Methionine S-oxide [cytosol] + ADP [cytosol] + Phosphate [cytosol] + H+ [cytosol]
   Genes: WP_050697466.1 and WP_050697465.1

36. Mercury (Hg+2) ABC transporter (periplasm)
   Hg2+ [cytosol] + H2O [cytosol] + ATP [cytosol] -> Hg2+ [extracellular space] + ADP [cytosol] + Phosphate [cytosol] + H+ [cytosol]
   Genes: WP_050697514.1 or WP_154666417.1

37. ethanolamine transport in/out via proton symport, EC 2.A.3.5.-
   Aminoethanol [extracellular space] + H+ [extracellular space] <-> H+ [cytosol] + Aminoethanol [cytosol]
   Genes: WP_050697252.1

38. phosphate transport in/out via three Na+ symporter, EC 2.A.58.-.-
   Phosphate [extracellular space] + 3 Na+ [extracellular space] <-> Phosphate [cytosol] + 3 Na+ [cytosol]
   Genes: WP_082236463.1

39. nonpolar-amino-acid-transporting ATPase, EC 3.6.3.22
   L-Isoleucine [extracellular space] + H2O [cytosol] + ATP [cytosol] -> ADP [cytosol] + Phosphate [cytosol] + H+ [cytosol] + L-Isoleucine [cytosol]
   Genes: WP_050697289.1 or WP_050697287.1 or WP_050697286.1 or WP_050697290.1 or WP_050697288.1

40. Biotin ABC transporter
   BIOT [extracellular space] + H2O [cytosol] + ATP [cytosol] -> ADP [cytosol] + Phosphate [cytosol] + H+ [cytosol] + BIOT [cytosol]
   Genes: WP_074017536.1

41. potassium transport out via proton antiport, EC 2.A.37.-.-
   H+ [extracellular space] + K+ [cytosol] <-> H+ [cytosol] + K+ [extracellular space]
   Genes: WP_050696742.1 or WP_050696743.1

42. Uracil permease, EC 2.A.40.-.-
   Uracil [extracellular space] + H+ [extracellular space] <-> H+ [cytosol] + Uracil [cytosol]
   Genes: WP_050698444.1 or WP_050698444.1

43. nonpolar-amino-acid-transporting ATPase, EC 3.6.3.22
   L-Valine [extracellular space] + H2O [cytosol] + ATP [cytosol] -> ADP [cytosol] + Phosphate [cytosol] + H+ [cytosol] + L-Valine [cytosol]
   Genes: WP_050697289.1 or WP_050697287.1 or WP_050697286.1 or WP_050697290.1 or WP_050697288.1

44. H2Ot5
   H2O [cytosol] -> H2O [extracellular space]

45. ATP phosphohydrolase (ferric-ion-transporting), EC 3.6.3.30, 7.2.2.e
   fe3 [extracellular space] + H2O [cytosol] + ATP [cytosol] -> fe3 [cytosol] + ADP [cytosol] + Phosphate [cytosol] + H+ [cytosol]

46. O2 transport via diffusion
   O2 [extracellular space] <-> O2 [cytosol]

47. CO2 transporter via diffusion
   CO2 [extracellular space] <-> CO2 [cytosol]

48. ADNt2r
   H+ [extracellular space] + Adenosine [extracellular space] -> H+ [cytosol] + Adenosine [cytosol]

49. calcium transport in/out via proton antiporter, EC 2.A.19.-.-
   Ca2+ [extracellular space] + H+ [cytosol] -> Ca2+ [cytosol] + H+ [extracellular space]

50. NMN permease (periplasm)
   Nicotinamide ribonucleotide [extracellular space] -> Nicotinamide ribonucleotide [cytosol]

51. Transport of 7,8-diaminononanoate, extracellular
   7-8-Diaminononanoate [cytosol] + H+ [cytosol] -> H+ [extracellular space] + 7-8-Diaminononanoate [extracellular space]

52. S-adenosylmethionine permease SAM3
   S-Adenosyl-L-methionine [extracellular space] + H+ [extracellular space] -> S-Adenosyl-L-methionine [cytosol] + H+ [cytosol]

53. Transport of deoxyadenosine, extracellular
   H+ [extracellular space] + Deoxyadenosine [extracellular space] -> H+ [cytosol] + Deoxyadenosine [cytosol]

54. Dephospho-CoA transporter
   2 H+ [extracellular space] + Dephospho-CoA [extracellular space] -> 2 H+ [cytosol] + Dephospho-CoA [cytosol]

55. NADH dehydrogenase (demethylmenaquinone-8 & 2.8 protons), EC 1.6.5.3
   NAD [cytosol] + 2.8 H+ [extracellular space] + 2-Demethylmenaquinol 8 [cytosol] -> NADH [cytosol] + 3.8 H+ [cytosol] + 2-Demethylmenaquinone 8 [cytosol]

56. Heme transport via ABC system
   H2O [cytosol] + ATP [cytosol] + Heme [extracellular space] -> ADP [cytosol] + Phosphate [cytosol] + Heme [cytosol] + H+ [cytosol]

57. Thiamine transporter
   H+ [extracellular space] + Thiamin [extracellular space] -> H+ [cytosol] + Thiamin [cytosol]

58. L-lysine transport in via proton symport (periplasm)
   L-Lysine [extracellular space] + H+ [extracellular space] -> L-Lysine [cytosol] + H+ [cytosol]

59. NADP transporter
   NADP [extracellular space] -> NADP [cytosol]

60. manganese transport in via proton symport, EC 2.A.55.-.-
   Mn2+ [extracellular space] + H+ [extracellular space] -> Mn2+ [cytosol] + H+ [cytosol]

61. Transport of 8-amino-7-oxononanoate, extracellular
   H+ [extracellular space] + 8-Amino-7-oxononanoate [extracellular space] -> H+ [cytosol] + 8-Amino-7-oxononanoate [cytosol]

62. M-diaminopimelic acid ABC transport (periplasm), EC 7.4.2.-
   H2O [cytosol] + ATP [cytosol] + meso-2,6-Diaminopimelate [extracellular space] -> ADP [cytosol] + Phosphate [cytosol] + H+ [cytosol] + meso-2,6-Diaminopimelate [cytosol]

63. folate transport via proton simport
   H+ [extracellular space] + Folate [extracellular space] -> H+ [cytosol] + Folate [cytosol]

64. 1,2 diacylglycerol transport via flipping (periplasm to cytoplasm, n-C18:0)
   1,2-Diacyl-sn-glycerol dioctadecanoyl [extracellular space] -> 1,2-Diacyl-sn-glycerol dioctadecanoyl [cytosol]

65. Reduced glutathione via ABC system (periplasm), EC 7.4.2.i
   H2O [cytosol] + ATP [cytosol] + GSH [extracellular space] -> ADP [cytosol] + Phosphate [cytosol] + GSH [cytosol] + H+ [cytosol]

66. D-alanyl-D-alanine (DalaDala) transport via ABC system (periplasm), EC 3.6.3.23
   H2O [cytosol] + ATP [cytosol] + Ala-Ala [extracellular space] -> ADP [cytosol] + Phosphate [cytosol] + H+ [cytosol] + Ala-Ala [cytosol]

67. Chloride/proton antiport
   H+ [cytosol] + 2 Cl- [extracellular space] -> H+ [extracellular space] + 2 Cl- [cytosol]

68. TRANS-RXNBWI-115525
   H+ [cytosol] + fe3 [extracellular space] -> H+ [extracellular space] + fe3 [cytosol]

69. Copper transport via ABC system
   Cu2+ [extracellular space] + H2O [cytosol] + ATP [cytosol] -> Cu2+ [cytosol] + ADP [cytosol] + Phosphate [cytosol] + H+ [cytosol]
   Genes: WP_050697514.1 or WP_154666417.1

70. Copper-transporting ATPase, EC 3.6.3.-, 3.6.3.4, 3.A.3.-.-
   H2O [cytosol] + ATP [cytosol] + Cu2+ [cytosol] -> ADP [cytosol] + Phosphate [cytosol] + Cu2+ [extracellular space] + H+ [cytosol]
   Genes: WP_050697514.1 or WP_154666417.1

71. Cobalt-ABC transport
   Co2+ [extracellular space] + H2O [cytosol] + ATP [cytosol] -> ADP [cytosol] + Phosphate [cytosol] + H+ [cytosol] + Co2+ [cytosol]
   Genes: WP_050697745.1 or WP_050697678.1 or WP_050697679.1 or WP_050697744.1

72. cobalt (Co+2) transport via diffusion (extracellular to periplasm)
   Co2+ [cytosol] <-> Co2+ [extracellular space]
   Genes: WP_050697432.1

73. magnesium transport in/out via permease (no H+), EC 1.A.35.-.-
   Mg [cytosol] <-> Mg [extracellular space]
   Genes: WP_050697432.1

74. Mg2+-importing ATPase, EC 3.6.3.2, 7.2.2.m
   H2O [cytosol] + ATP [cytosol] + Mg [extracellular space] -> ADP [cytosol] + Phosphate [cytosol] + H+ [cytosol] + Mg [cytosol]

75. magnesium (Mg+2) transport in/out via proton antiport (periplasm)
   2 H+ [cytosol] + Mg [extracellular space] -> 2 H+ [extracellular space] + Mg [cytosol]

76. cytochrome-aa oxidase (2 protons translocated)
   cytochrome-aa-red [cytosol] + 0.5 O2 [cytosol] + 4 H+ [cytosol] -> cytochrome-aa-ox [cytosol] + H2O [cytosol] + 2 H+ [extracellular space]

77. cytochrome-aa reductase (menaquinol: 2 protons)
   Menaquinol 8 [cytosol] + cytochrome-aa-ox [cytosol] -> 2 H+ [extracellular space] + Menaquinone 8 [cytosol] + cytochrome-aa-red [cytosol]

Genes: WP_050699252.1, WP_050696756.1, WP_050699253.1, WP_050696997.1, WP_050696757.1, WP_050696752.1, WP_050697466.1, WP_050697465.1, WP_050697514.1, WP_154666417.1, WP_050698869.1, WP_050698541.1, WP_050697577.1, WP_050696813.1, WP_050698853.1, WP_050697528.1, WP_050697287.1, WP_050697286.1, WP_050697290.1, WP_050697288.1, WP_050697289.1, WP_050696602.1, WP_050697825.1, WP_050699426.1, WP_050697259.1, WP_242846255.1, WP_050697258.1, WP_050697260.1, WP_207641696.1, WP_242846327.1, WP_050698956.1, WP_050698438.1, WP_050698540.1, WP_242846262.1, WP_050698538.1, WP_050699440.1, WP_050697746.1, WP_050698539.1, WP_050697747.1, WP_050697283.1, WP_050697284.1, WP_050699104.1, WP_050698098.1, WP_050698272.1, WP_050698273.1, WP_050698271.1, WP_050699319.1, WP_050697512.1, WP_050697533.1, WP_050697803.1, WP_050697201.1, WP_082236542.1, WP_050696924.1, WP_050698939.1, WP_050697745.1, WP_050697678.1, WP_050697679.1, WP_050697744.1, WP_050697432.1, WP_050697252.1, WP_050697527.1, WP_082236463.1, WP_074017536.1, WP_050696742.1, WP_050696743.1, WP_050698444.1, WP_050699090.1

Subsystem: Transport